Lactobacillus acidophilus CIP 76.13 (Tjmoutinho/Lactobacillus): Naphthalene degradation
Organism: Lactobacillus acidophilus DSM 20079 = JCM 1132 = NBRC 13951 = CIP 76.13
7 reactions and 4 genes.
The model file names no subsystems; reactions are grouped by the subsystem or pathway that their identifiers have in BiGG, VMH, KEGG or MetaCyc, so a group may be only a fragment of its pathway.

- H2O + NAD + 3-Methylsalicylaldehyde <=> NADH + 2 H+ + 3-Methylsalicylate in the cytosol. rxn04723 (EC 1.2.1.-), encoded by 1226675_._3_._peg_._1135 or 1226675_._3_._peg_._1136.
- NAD + (2-Naphthyl)methanol <=> NADH + H+ + 2-Naphthaldehyde in the cytosol. (2-naphthyl)methanol:NAD+ oxidoreductase (EC 1.1.1.1), encoded by 1226675_._3_._peg_._1389 or 1226675_._3_._peg_._753.
- H2O + NAD + 2-Naphthaldehyde <=> NADH + 2 H+ + 2-Naphthoic acid in the cytosol. rxn04737 (EC 1.2.1.-), encoded by 1226675_._3_._peg_._1135 or 1226675_._3_._peg_._1136.
- H2O + NAD + Salicylaldehyde <=> NADH + 2 H+ + SALC in the cytosol. salicylaldehyde:NAD+ oxidoreductase (EC 1.2.1.-, 1.2.1.65), encoded by 1226675_._3_._peg_._1135 or 1226675_._3_._peg_._1136.
- NAD + 1-Naphthalenemethanol <=> NADH + H+ + 1-Naphthaldehyde in the cytosol. 1-hydroxymethylnaphthalene:NAD+ oxidoreductase (EC 1.1.1.1), encoded by 1226675_._3_._peg_._1389 or 1226675_._3_._peg_._753.
- H2O + NAD + 1-Naphthaldehyde <=> NADH + 2 H+ + 1-Naphthoic acid in the cytosol. rxn04727 (EC 1.2.1.-), encoded by 1226675_._3_._peg_._1135 or 1226675_._3_._peg_._1136.
- H2O + NAD + 4-Hydroxymethylsalicylaldehyde <=> NADH + 2 H+ + 4-Hydroxymethylsalicylate in the cytosol. rxn04744 (EC 1.2.1.-), encoded by 1226675_._3_._peg_._1135 or 1226675_._3_._peg_._1136.